Carbon fixation pathways in prokaryotes - Candidatus Hodgkinia cicadicola Dsem
KEGG pathway hci00720
Organism: Candidatus Hodgkinia cicadicola Dsem (Prokaryotes > Bacteria > Alphaproteobacteria > Hodgkinia)
Genes are placed on KEGG's reference pathway by orthology. The organism may not use every step.
Only part of this genome's gene assignments is listed here.
Class: Metabolism > Energy metabolism

Reactions
5,10-Methylenetetrahydrofolate => 5-Methyltetrahydrofolate. 5-Methyltetrahydrofolate + NAD+ <=> 5,10-Methylenetetrahydrofolate + NADH + H+ (R07168, EC 1.5.1.54). Catalysed by methylenetetrahydrofolate reductase (NADH): metF (HCDSEM_030).
